EMBL GEMs Paenibacillus senegalensis JC66 type strain JC66: Exchange and demand reactions
Organism: Paenibacillus senegalensis JC66 type strain JC66
157 reactions.

Boundary reactions, extracellular space, both ways: (S)-Propane-1,2-diol; D-Glucose; H2O; 2-Dehydro-D-gluconate; H+; 2-Phosphoglycolate; L-Leucine; 3'-AMP; 3'-cmp; 3'-GMP; 3 Hydroxyphenylacetic acid; 3-Methylbutanoic acid; 3-Oxoadipate; L-alanine-D-glutamate-meso-2,6-diaminoheptanedioate; 3'-UMP; 4-Hydroxybenzaldehyde; Chloride; L-Arabinose; L Arabinitol; Acetaldehyde; N-Acetyl-D-glucosamine; Acetate; N-Acetyl-D-mannosamine; Phosphate; Ammonium; Adenine; D-Alanyl-D-alanine; D-Alanine; Cys-Gly; Maltose; Maltotriose; D Arabinose; Fe3+; L-Lysine; L-Ascorbate; Potassium; L-Proline; Methanol; Butanol; Butanesulfonate; Butyrate (n-C4:0); Benzaldehyde; Benzoate; Calcium; 1,5-Diaminopentane; N,N'-diacetylchitobiose; Citrate; Magnesium; Mn2+; Co2+; Zinc; Succinate; Formate; Oxalate; CO2; L-Carnitine; Cu2+; Cu+; O2; L-Glutamate; 2-Dehydro-3-deoxy-D-gluconate; Deoxyribose; Ethanolamine; Ethanesulfonate; Ethanesulfonate; Ethanol; H2; Fe2+; Enterochelin; Fe-enterobactin; D-Fructose; Fumarate; D-Galactose; Galactitol; D-Glucosamine; Reduced glutathione; D-Gluconate; D Gluconate; D-Glucuronate; Glycerol 3-phosphate; Glycine betaine; Glycolate; Glycerol; Oxidized glutathione; Hydrogen peroxide; Guanine; Hydrogen sulfide; 3-hydroxycinnamic acid; Protoheme; 4-Hydroxyphenylacetate; Hypoxanthine; Taurine; L-Idonate; L-Isoleucine; Isethionic acid; Lactose; L-Cysteate; L-Lactate; D-Malate; Maltoheptaose; Maltotetraose; D-Mannose; Mannotetraose; Two linked disacharide pentapeptide murein units (uncrosslinked, middle of chain); Two disacharide linked murein units, pentapeptide crosslinked tetrapeptide (A2pm->D-ala) (middle of chain); Two disacharide linked murein units, pentapeptide corsslinked tripeptide (A2pm->A2pm) (middle of chain); Three linked disacharide pentapeptide murein units (uncrosslinked, middle of chain); Three disacharide linked murein units (pentapeptide crosslinked tetrapeptide (A2pm->D-ala) tetrapeptide corsslinked tetrapeptide (A2pm->D-ala)) (middle of chain); Two disacharide linked murein units, tetrapeptide corsslinked tetrapeptide (A2pm->D-ala) (middle of chain); Three disacharide linked murein units (tetrapeptide crosslinked tetrapeptide (A2pm->D-ala) & tetrapeptide corsslinked tetrapeptide (A2pm->D-ala)) (middle of chain); Two linked disacharide pentapeptide and tetrapeptide murein units (uncrosslinked, middle of chain); Two linked disacharide tetrapeptide murein units (uncrosslinked, middle of chain); Two linked disacharide tetrapeptide and tripeptide murein units (uncrosslinked, middle of chain); Two linked disacharide pentapeptide and tripeptide murein units (uncrosslinked, middle of chain); Melibiose; Molybdate; Undecaprenyl-diphospho-N-acetylmuramoyl-(N-acetylglucosamine)-L-ala-D-glu-meso-2,6-diaminopimeloyl-D-ala-D-ala; Undecaprenyl diphosphate; Methanesulfonate; Nitrite; Nitrate; Nitric oxide; Undecaprenyl diphosphate galactose-rhamnose-mannose-abequose-acetyl; Phenylacetic acid; Propionate (n-C3:0); L-Prolinylglycine; Psicoselysine; O-Phospho-L-serine; Putrescine; Pyridoxine; Pyruvate; Sulfate; L-Valine; Raffinose; Spermidine; D-Ribose; L-Rhamnose; Salmochelin-S4-Fe-III; Salmochelin-S4; D-Sorbitol; Sulfite; Sulfur; Sulfoacetate; L-tartrate; Toluene; Trehalose; Thiosulfate; Undecaprenyl phosphate; Uracil; Xanthine.
Boundary reactions, extracellular space, both ways: D-Xylose.
Boundary reactions, cytosol, leaves the system: P-Cresol; 4-Hydroxy-benzyl alcohol; 5'-deoxyribose; Lipoate (protein bound); Molybdate; Siroheme.